One subsystem of Generated by homology with MetaCyc database (JunGeng/Microbiota-D3), a genome-scale metabolic model of an organism or community that the file does not name: 4 reactions and 4 genes.

1. D-alanine--[D-alanyl carrier protein] ligase;D-alanine--[D-alanine carrier protein] ligase, EC 6.2.1.54
   ATP + D-alanine + ACP → AMP + D-Ala-DltC + diphosphate  (system)
   Genes: WP_012743482.1

2. glycerol-3-phosphate cytidylyltransferase, EC 2.7.7.39
   CTP + sn-glycerol 3-phosphate + H+ → CDP-glycerol + diphosphate  (system)
   Genes: WP_012743466.1

3. teichoic acid transporter
   ATP + H2O → ADP + H+ + phosphate  (system)
   Genes: WP_049757257.1

4. PG:teichoic acid D-alanyltransferase
   1-Phosphatidyl-2-O-D-Ala-Glycerol + (2-Glc-Rib-ol)n-Rib-ol-P-Gro-P-ManNAc-GlcNAc-PP-undecaprenol → 4-O-[4-O-(D-alanyl)-2-O-(beta-D-glucosyl)-ribityl]n-(ribityl)-(2R)-glycerophospho]-N-acetyl-beta-D-mannosaminyl-(1->4)-N-acetyl-alpha-D-glucosaminyl-diphospho-ditrans,octacis-undecaprenol + L-1-PHOSPHATIDYL-GLYCEROL  (system)
   Genes: WP_041254237.1

Genes: WP_012743482.1, WP_012743466.1, WP_049757257.1, WP_041254237.1

Subsystem: poly(ribitol phosphate) wall teichoic acid biosynthesis I (B. subtilis)